One subsystem of AGORA2 Escherichia coli CFT073, a genome-scale metabolic model of Escherichia coli CFT073, version 2.01: 20 reactions and 42 genes.

1. 2-Hydroxy-3-oxoadipate glyoxylate-lyase (carboxylating)
   2-Hydroxy-3-oxoadipate + Carbon dioxide ⇌ 2-Oxoglutarate + glyoxylate + proton  (cytosol)
   Genes: C_RS13325

2. glyoxalate carboligase, EC 4.1.1.47
   2 glyoxylate + proton → 2-Hydroxy-3-oxopropanoate + Carbon dioxide  (cytosol)
   Genes: WP_001304821.1 or C_RS02870

3. hydroxypyruvate isomerase, EC 5.3.1.22
   3-hydroxypyruvate ⇌ 2-Hydroxy-3-oxopropanoate  (cytosol)
   Genes: WP_000943566.1 or C_RS02875 or C_RS15690

4. tartronate semialdehyde reductase irreversible
   2-Hydroxy-3-oxopropanoate + proton + Nicotinamide adenine dinucleotide - reduced → D-glycerate + Nicotinamide adenine dinucleotide  (cytosol)
   Genes: (WP_001303675.1 or C_RS18410 or WP_000765831.1 or C_RS02880) or (WP_000765831.1 or C_RS02880 or WP_001303675.1 or C_RS18410)

5. Glycerate Kinase, EC 2.7.1.165, 2.7.1.31
   ATP + D-glycerate → D-Glycerate 2-phosphate + ADP + proton  (cytosol)
   Genes: C_RS14030 or WP_001443142.1 or C_RS09580

6. tartronate semialdehyde reductase, NADP, EC 1.1.1.60
   2-Hydroxy-3-oxopropanoate + proton + Nicotinamide adenine dinucleotide phosphate - reduced ⇌ D-glycerate + Nicotinamide adenine dinucleotide phosphate  (cytosol)
   Genes: (C_RS18410 or WP_001303675.1 or WP_000765831.1 or C_RS02880) or (WP_001303675.1 or C_RS18410 or WP_000765831.1 or C_RS02880)

7. Glyoxylate Oxidase
   glyoxylate + Water + Nicotinamide adenine dinucleotide → 2 proton + Nicotinamide adenine dinucleotide - reduced + oxalate(2-)  (cytosol)
   Genes: WP_000153502.1 or WP_000183973.1 or WP_000997839.1 or WP_001075697.1 or WP_000115964.1

8. Glyoxylate synthase, reversible, EC 2.3.3.9
   Coenzyme A + proton + L-malate ⇌ Acetyl-CoA + glyoxylate + Water  (cytosol)
   Genes: 199310.4.3483_45.peg or 199310.4.4668_44.peg

9. Formate Dehydrogenase, EC 1.2.1.2
   Formate + Nicotinamide adenine dinucleotide → Carbon dioxide + Nicotinamide adenine dinucleotide - reduced  (cytosol)
   Genes: C_RS08955 or (C_RS08945 or C_RS08940) or C_RS08950 or C_RS09060 or (C_RS22905 or C_RS22900) or C_RS22890 or C_RS22895 or C_RS22910

10. Glycolaldehyde dehydrogenase, EC 1.2.1.21
   glycolaldehyde + Water + Nicotinamide adenine dinucleotide ⇌ glycolate + 2 proton + Nicotinamide adenine dinucleotide - reduced  (cytosol)
   Genes: C_RS08645

11. Glycolate oxidase, EC 1.1.3.15
   glycolate + O2 → glyoxylate + Hydrogen peroxide  (cytosol)
   Genes: WP_000026117.1 or (C_RS17590 and unknown gene)

12. Glycolate oxidase, EC 1.1.3.15
   glycolate + Ubiquinone-8 → glyoxylate + Ubiquinol-8  (cytosol)
   Genes: C_RS17585 and C_RS17590 and C_RS17580

13. Glycolate oxidase, EC 1.1.3.15
   glycolate + Menaquinone 8 → glyoxylate + Menaquinol 8  (cytosol)
   Genes: C_RS17580 and C_RS17590 and C_RS17585

14. Glycolate oxidase, EC 1.1.3.15
   2-Demethylmenaquinone 8 + glycolate → 2-Demethylmenaquinol 8 + glyoxylate  (cytosol)
   Genes: C_RS17580 and C_RS17585 and C_RS17590

15. lacaldehyde reductase (S-propane-1,2-diol forming), EC 1.1.1.77
   proton + (S)-lactaldehyde + Nicotinamide adenine dinucleotide - reduced ⇌ (S)-propane-1,2-diol + Nicotinamide adenine dinucleotide  (cytosol)
   Genes: (WP_001350150.1 or C_RS15975) or (WP_001350150.1 or C_RS15975)

16. Phosphoglycolate Phosphatase, EC 3.1.3.18
   2-phosphonatoglycolate(3-) + Water → glycolate + hydrogenphosphate  (cytosol)
   Genes: WP_001031712.1 or C_RS19680

17. (R,R)-tartrate carboxy-lyase (D-glycerate-forming), irreversible
   proton + L-tartrate → Carbon dioxide + D-glycerate  (cytosol)
   Genes: C_RS10440 and C_RS10440

18. L(+)-tartrate dehydratase, EC 4.2.1.32
   L-tartrate → Water + Oxaloacetate  (cytosol)
   Genes: C_RS18130 or C_RS18125

19. tartrate dehydrogenase, EC 1.1.1.93
   Nicotinamide adenine dinucleotide + L-tartrate ⇌ proton + Nicotinamide adenine dinucleotide - reduced + Oxaloglycolate  (cytosol)
   Genes: (C_RS10440 and C_RS10440) or C_RS10440

20. meso-Tartaric acid:NAD+ oxidoreductase, EC 1.1.1.93
   Nicotinamide adenine dinucleotide + meso-Tartrate ⇌ proton + Nicotinamide adenine dinucleotide - reduced + Oxaloglycolate  (cytosol)
   Genes: (C_RS10440 and C_RS10440) or C_RS10440

Genes: C_RS13325, C_RS08955, C_RS08945, C_RS08940, C_RS08950, C_RS09060, C_RS22905, C_RS22900, C_RS22890, C_RS22895, C_RS22910, C_RS08645, WP_001304821.1, C_RS02870, WP_000153502.1, WP_000183973.1, WP_000997839.1, WP_001075697.1, WP_000115964.1, 199310.4.3483_45.peg, 199310.4.4668_44.peg, C_RS14030, WP_001443142.1, C_RS09580, WP_000026117.1, C_RS17590, C_RS17585, C_RS17580, WP_000943566.1, C_RS02875, C_RS15690, WP_001350150.1, C_RS15975, WP_001031712.1, C_RS19680, C_RS10440, C_RS18130, C_RS18125, WP_001303675.1, C_RS18410, WP_000765831.1, C_RS02880

Subsystem: Glyoxylate and dicarboxylate metabolism